One subsystem of cerevisiaeMod2accoa (notblank/Sacaromises-B-and-C), a genome-scale metabolic model of Saccharomyces cerevisiae S288C: 20 reactions and 12 genes.
The model file names no subsystems; reactions are grouped by the subsystem or pathway that their identifiers have in BiGG, VMH, KEGG or MetaCyc, so a group may be only a fragment of its pathway.

reaction | equation | compartment | EC | gene rule | PMID
2 aceto 2 hydroxybutanoate synthase  mitochondrial | 2-Oxobutanoate + H+ + Pyruvate => (S)-2-Aceto-2-hydroxybutanoate + CO2 | mitochondria | 2.2.1.6 | ILV6 [YCL009C] and ILV2 [YMR108W] | -
Ketol acid reductoisomerase  2 Aceto 2 hydroxybutanoate   mitochondrial | (S)-2-Aceto-2-hydroxybutanoate + H+ + NADPH => (R)-2,3-Dihydroxy-3-methylpentanoate + NADP+ | mitochondria | 1.1.1.86 | ILV5 [YLR355C] | -
Dihydroxy acid dehydratase  2 3 dihydroxy 3 methylpentanoate   mitochondrial | (R)-2,3-Dihydroxy-3-methylpentanoate => (S)-3-Methyl-2-oxopentanoate + H2O | mitochondria | 4.2.1.9 | ILV3 [YJR016C] | -
Isoleucine transaminase  mitochondrial | 2-Oxoglutarate + L-Isoleucine <=> (S)-3-Methyl-2-oxopentanoate + L-Glutamate | mitochondria | 2.6.1.42 | BAT1 [YHR208W] | -
Leucine transaminase  mitochondrial | 2-Oxoglutarate + L-Leucine <=> 4-Methyl-2-oxopentanoate + L-Glutamate | mitochondria | 2.6.1.42, 2.6.1.6, 2.6.1.67 | BAT1 [YHR208W] | -
Acetolactate synthase  mitochondrial | H+ + 2 Pyruvate => (S)-2-Acetolactate + CO2 | mitochondria | 2.2.1.6 | ILV6 [YCL009C] and ILV2 [YMR108W] | -
Acetohydroxy acid isomeroreductase  mitochondrial | (S)-2-Acetolactate + H+ + NADPH => (R)-2,3-Dihydroxy-3-methylbutanoate + NADP+ | mitochondria | 1.1.1.383, 1.1.1.86 | ILV5 [YLR355C] | -
Dihydroxy acid dehydratase  2 3 dihydroxy 3 methylbutanoate   mitochondrial | (R)-2,3-Dihydroxy-3-methylbutanoate => 3-Methyl-2-oxobutanoate + H2O | mitochondria | 4.2.1.9 | ILV3 [YJR016C] | -
2 isopropylmalate synthase  mitochondrial | 3-Methyl-2-oxobutanoate + Acetyl-CoA + H2O => 3-Carboxy-3-hydroxy-4-methylpentanoate + CoA + H+ | mitochondria | 2.3.3.13 | LEU4 [YNL104C] | -
Isoleucine transaminase | 2-Oxoglutarate + L-Isoleucine <=> (S)-3-Methyl-2-oxopentanoate + L-Glutamate | cytosol | 2.6.1.42 | BAT2 [YJR148W] | -
Leucine transaminase | 2-Oxoglutarate + L-Leucine <=> 4-Methyl-2-oxopentanoate + L-Glutamate | cytosol | 2.6.1.42, 2.6.1.6, 2.6.1.67 | BAT2 [YJR148W] | -
Valine transaminase | 2-Oxoglutarate + L-Valine <=> 3-Methyl-2-oxobutanoate + L-Glutamate | cytosol | 2.6.1.42, 2.6.1.6 | BAT2 [YJR148W] | -
2-isopropylmalate synthase | 3-Methyl-2-oxobutanoate + Acetyl-CoA + H2O => 3-Carboxy-3-hydroxy-4-methylpentanoate + CoA + H+ | cytosol | 2.3.3.13 | LEU9 [YOR108W] or LEU4 [YNL104C] | -
2-isopropylmalate hydratase | 2-Isopropylmaleate + H2O <=> 3-Carboxy-3-hydroxy-4-methylpentanoate | cytosol | 4.2.1.33 | LEU1 [YGL009C] | -
3-isopropylmalate dehydrogenase | 3-Carboxy-2-hydroxy-4-methylpentanoate + NAD+ => 3-Carboxy-4-methyl-2-oxopentanoate + H+ + NADH | cytosol | 1.1.1.85 | LEU2 [YCL018W] | -
2-Oxo-4-methyl-3-carboxypentanoate decarboxylation | 3-Carboxy-4-methyl-2-oxopentanoate + H+ => 4-Methyl-2-oxopentanoate + CO2 | cytosol | 1.1.1.85 | BAT2 [YJR148W] | -
3-isopropylmalate dehydratase | 3-Carboxy-2-hydroxy-4-methylpentanoate <=> 2-Isopropylmaleate + H2O | cytosol | 4.2.1.33 | LEU1 [YGL009C] | -
2 oxo 4 methyl 3 carboxypentanoate decarboxylation | 3-Carboxy-4-methyl-2-oxopentanoate + H+ => 4-Methyl-2-oxopentanoate + CO2 | mitochondria | 1.1.1.85 | BAT1 [YHR208W] | -
L-threonine deaminase | L-Threonine => 2-Oxobutanoate + Ammonium | cytosol | 4.3.1.19 | CHA1 [YCL064C] or SRY1 [YKL218C] | -
Valine transaminase  mitochondiral | 2-Oxoglutarate + L-Valine => 3-Methyl-2-oxobutanoate + L-Glutamate | mitochondria | 2.6.1.42, 2.6.1.6 | BAT1 [YHR208W] | -

Subsystem: Valine, leucine, and isoleucine metabolism